Cardiolipin Biosynthesis CL(15:0/17:0/20:0/i-21:0) (SMP0204990)

Organism: Homo sapiens
Category: Metabolite Pathway / Metabolic

Description:
Cardiolipin (CL) is an important component of the inner mitochondrial membrane where it constitutes about 20% of the total lipid composition. It is essential for the optimal function of numerous enzymes that are involved in mitochondrial energy metabolism (Wikipedia). Cardiolipin biosynthesis occurs mainly in the mitochondria, but there also exists an alternative synthesis route for CDP-diacylglycerol that takes place in the endoplasmic reticulum. This second route may supplement this pathway. All membrane-localized enzymes are coloured dark green in the image. First, dihydroxyacetone phosphate (or glycerone phosphate) from glycolysis is used by the cytosolic enzyme glycerol-3-phosphate dehydrogenase [NAD(+)] to synthesize sn-glycerol 3-phosphate. Second, the mitochondrial outer membrane enzyme glycerol-3-phosphate acyltransferase esterifies an acyl-group to the sn-1 position of sn-glycerol 3-phosphate to form 1-acyl-sn-glycerol 3-phosphate (lysophosphatidic acid or LPA). Third, the enzyme 1-acyl-sn-glycerol-3-phosphate acyltransferase converts LPA into phosphatidic acid (PA or 1,2-diacyl-sn-glycerol 3-phosphate) by esterifying an acyl-group to the sn-2 position of the glycerol backbone. PA is then transferred to the inner mitochondrial membrane to continue cardiolipin synthesis. Fourth, magnesium-dependent phosphatidate cytidylyltransferase catalyzes the conversion of PA into CDP-diacylglycerol. Fifth, CDP-diacylglycerol--glycerol-3-phosphate 3-phosphatidyltransferase synthesizes phosphatidylglycerophosphate (PGP). Sixth, phosphatidylglycerophosphatase and protein-tyrosine phosphatase dephosphorylates PGP to form phosphatidylglycerol (PG). Last, cardiolipin synthase catalyzes the synthesis of cardiolipin by transferring a phosphatidyl group from a second CDP-diacylglycerol to PG. It requires a divalent metal cation cofactor.

References:
PMID 16678169, PMID 21173190, PMID 22409430, PMID 18238778, PMID 16460752, PMID 24549054, PMID 7772607, PMID 14702039, PMID 17974005